ModelinRefCondition_allSinks (SystemsBioinformatics/cbmpy): Purine and Pyrimidine Biosynthesis
Organism: an organism or community that the file does not name
17 reactions.
The model file names no subsystems; reactions are grouped by the subsystem or pathway that their identifiers have in BiGG, VMH, KEGG or MetaCyc, so a group may be only a fragment of its pathway.

reaction | equation | compartment | EC | gene rule | PMID
CTPS2: CTP synthase (glutamine) | ATP + H2O + L-Glutamine + UTP => ADP + 2 H+ + Phosphate + L-Glutamate + CTP | cytosol | 6.3.4.2 | - | -
ASPCT: aspartate carbamoyltransferase | L-Aspartate + Carbamoyl phosphate => H+ + Phosphate + N-Carbamoyl-L-aspartate | cytosol | 2.1.3.2 | - | -
DHORTS: dihydroorotase | H2O + (S)-Dihydroorotate <=> H+ + N-Carbamoyl-L-aspartate | cytosol | 3.5.2.3 | - | -
ADSL2r: adenylosuccinate lyase | (S)-2-[5-Amino-1-(5-phospho-D-ribosyl)imidazole-4-carboxamido]succinate <=> 5-Amino-1-(5-Phospho-D-ribosyl)imidazole-4-carboxamide + Fumarate | cytosol | 4.3.2.2 | - | -
AICART: phosphoribosylaminoimidazolecarboxamide formyltransferase | 5-Amino-1-(5-Phospho-D-ribosyl)imidazole-4-carboxamide + 10-Formyltetrahydrofolate <=> 5-Formamido-1-(5-phospho-D-ribosyl)imidazole-4-carboxamide + 5,6,7,8-Tetrahydrofolate | cytosol | 2.1.2.3 | - | -
IMPC: IMP cyclohydrolase | H2O + IMP <=> 5-Formamido-1-(5-phospho-D-ribosyl)imidazole-4-carboxamide | cytosol | 2.1.2.3, 3.5.4.10 | - | -
GARFT: phosphoribosylglycinamide formyltransferase | 10-Formyltetrahydrofolate + N1-(5-Phospho-D-ribosyl)glycinamide <=> H+ + 5,6,7,8-Tetrahydrofolate + N2-Formyl-N1-(5-phospho-D-ribosyl)glycinamide | cytosol | 2.1.2.2 | - | -
PRFGS: phosphoribosylformylglycinamidine synthase | ATP + H2O + L-Glutamine + N2-Formyl-N1-(5-phospho-D-ribosyl)glycinamide => ADP + H+ + Phosphate + L-Glutamate + 2-(Formamido)-N1-(5-phospho-D-ribosyl)acetamidine | cytosol | 6.3.5.3 | - | -
PRAIS: phosphoribosylaminoimidazole synthase | ATP + 2-(Formamido)-N1-(5-phospho-D-ribosyl)acetamidine => ADP + 2 H+ + Phosphate + 5-amino-1-(5-phospho-D-ribosyl)imidazole | cytosol | 6.3.3.1 | - | -
ADSL1r: adenylsuccinate lyase | N6-(1,2-Dicarboxyethyl)-AMP <=> AMP + Fumarate | cytosol | 4.3.2.2 | - | -
IMPD: IMP dehydrogenase | NAD+ + H2O + IMP => H+ + NADH + Xanthosine 5'-phosphate | cytosol | 1.1.1.205 | - | -
GMPS: GMP synthase | ATP + Ammonium + Xanthosine 5'-phosphate => 2 H+ + Diphosphate + AMP + GMP | cytosol | 6.3.5.2 | - | -
GMPS2: GMP synthase | ATP + H2O + L-Glutamine + Xanthosine 5'-phosphate => 2 H+ + Diphosphate + L-Glutamate + AMP + GMP | cytosol | 6.3.5.2 | - | -
ADSS: adenylosuccinate synthase | GTP + L-Aspartate + IMP => 2 H+ + Phosphate + N6-(1,2-Dicarboxyethyl)-AMP + GDP | cytosol | 6.3.4.4 | - | -
OMPDC: orotidine-5'-phosphate decarboxylase | H+ + Orotidine 5'-phosphate => CO2 + UMP | cytosol | 4.1.1.23 | - | -
ORPT: orotate phosphoribosyltransferase | Diphosphate + Orotidine 5'-phosphate <=> 5-Phospho-alpha-D-ribose 1-diphosphate + Orotate | cytosol | 2.4.2.10 | - | -
GLUPRT: glutamine phosphoribosyldiphosphate amidotransferase | H2O + L-Glutamine + 5-Phospho-alpha-D-ribose 1-diphosphate => Diphosphate + L-Glutamate + 5-Phospho-beta-D-ribosylamine | cytosol | 2.4.2.14 | - | -